Purine and Pyrimidine Biosynthesis in an organism or community that the file does not name
Subsystem of Model Exported from COBRA Toolbox (egreen18/LrGG_GEM), a genome-scale metabolic model of an organism or community that the file does not name. It holds 25 reactions and 28 genes.
The model file names no subsystems; reactions are grouped by the subsystem or pathway that their identifiers have in BiGG, VMH, KEGG or MetaCyc, so a group may be only a fragment of its pathway.

reaction | equation | compartment | EC | gene rule | PMID
AIRC3: Phosphoribosylaminoimidazole carboxylase (mutase rxn) | 5-amino-1-(5-phospho-D-ribosyl)imidazole-4-carboxylate ⇌ 5-phosphoribosyl-5-carboxyaminoimidazole | cytosol | 5.4.99.18 | COBRAProtein66 | -
ASPCT: Aspartate carbamoyltransferase | L-Aspartate + Carbamoyl phosphate → Phosphate + H+ + N-Carbamoyl-L-aspartate | cytosol | 2.1.3.2 | COBRAProtein121 | -
DHORTS: Dihydroorotase | H2O + (S)-Dihydroorotate ⇌ H+ + N-Carbamoyl-L-aspartate | cytosol | 3.5.2.3 | COBRAProtein219 | -
CTPS2: CTP synthase (glutamine) | ATP + H2O + L-Glutamine + UTP → ADP + L-Glutamate + Phosphate + 2 H+ + CTP | cytosol | 6.3.4.2 | COBRAProtein180 | -
DHORD5: Dihydroorotic acid (menaquinone-8) | Menaquinone 8 + (S)-Dihydroorotate → Menaquinol 8 + Orotate | cytosol | - | COBRAProtein216 | -
ORPT: Orotate phosphoribosyltransferase | Diphosphate + Orotidine 5'-phosphate ⇌ 5-Phospho-alpha-D-ribose 1-diphosphate + Orotate | cytosol | 2.4.2.10 | COBRAProtein511 | -
GLUPRT: Glutamine phosphoribosyldiphosphate amidotransferase | H2O + 5-Phospho-alpha-D-ribose 1-diphosphate + L-Glutamine → L-Glutamate + Diphosphate + 5-Phospho-beta-D-ribosylamine | cytosol | 2.4.2.14 | COBRAProtein117 | -
PRAGSr: Phosphoribosylglycinamide synthase | ATP + Glycine + 5-Phospho-beta-D-ribosylamine ⇌ ADP + Phosphate + H+ + N1-(5-Phospho-D-ribosyl)glycinamide | cytosol | 6.3.4.13 | COBRAProtein560 | -
GARFT: Phosphoribosylglycinamide formyltransferase | 10-Formyltetrahydrofolate + N1-(5-Phospho-D-ribosyl)glycinamide ⇌ H+ + 5,6,7,8-Tetrahydrofolate + N2-Formyl-N1-(5-phospho-D-ribosyl)glycinamide | cytosol | 2.1.2.2 | COBRAProtein309 | -
AICART: Phosphoribosylaminoimidazolecarboxamide formyltransferase | 10-Formyltetrahydrofolate + 5-Amino-1-(5-Phospho-D-ribosyl)imidazole-4-carboxamide ⇌ 5-Formamido-1-(5-phospho-D-ribosyl)imidazole-4-carboxamide + 5,6,7,8-Tetrahydrofolate | cytosol | 2.1.2.3 | COBRAProtein64 | -
IMPC: IMP cyclohydrolase | H2O + IMP ⇌ 5-Formamido-1-(5-phospho-D-ribosyl)imidazole-4-carboxamide | cytosol | 3.5.4.10 | COBRAProtein64 | -
DHORDi: Dihydoorotic acid dehydrogenase  irreversible | O2 + (S)-Dihydroorotate → Hydrogen peroxide + Orotate | cytosol | 1.3.99.11 | COBRAProtein217 or COBRAProtein218 | -
OMPDC: Orotidine-5'-phosphate decarboxylase | H+ + Orotidine 5'-phosphate → CO2 + UMP | cytosol | 4.1.1.23 | COBRAProtein508 | -
PRAIS: Phosphoribosylaminoimidazole synthase | ATP + 2-(Formamido)-N1-(5-phospho-D-ribosyl)acetamidine → ADP + Phosphate + 2 H+ + 5-amino-1-(5-phospho-D-ribosyl)imidazole | cytosol | 6.3.3.1 | COBRAProtein562 | -
AIRC2: Phosphoribosylaminoimidazole carboxylase | ATP + Bicarbonate + 5-amino-1-(5-phospho-D-ribosyl)imidazole → ADP + Phosphate + H+ + 5-phosphoribosyl-5-carboxyaminoimidazole | cytosol | 6.3.4.18 | COBRAProtein65 | -
PRASCSi: Phosphoribosylaminoimidazolesuccinocarboxamide synthase | ATP + L-Aspartate + 5-amino-1-(5-phospho-D-ribosyl)imidazole-4-carboxylate → ADP + Phosphate + H+ + (S)-2-[5-Amino-1-(5-phospho-D-ribosyl)imidazole-4-carboxamido]succinate | cytosol | 6.3.2.6 | COBRAProtein564 | -
ADSL2r: Adenylosuccinate lyase | (S)-2-[5-Amino-1-(5-phospho-D-ribosyl)imidazole-4-carboxamido]succinate ⇌ 5-Amino-1-(5-Phospho-D-ribosyl)imidazole-4-carboxamide + Fumarate | cytosol | 4.3.2.2 | COBRAProtein58 | -
ADSL1r: Adenylsuccinate lyase | N6-(1,2-Dicarboxyethyl)-AMP ⇌ AMP + Fumarate | cytosol | 4.3.2.2 | COBRAProtein58 | -
DHORDfum: Fumarate dependent DHORD | Fumarate + (S)-Dihydroorotate → Succinate + Orotate | cytosol | 1.3.98.1 | COBRAProtein217 | -
ADSS: Adenylosuccinate synthase | GTP + L-Aspartate + IMP → Phosphate + 2 H+ + GDP + N6-(1,2-Dicarboxyethyl)-AMP | cytosol | 6.3.4.4 | COBRAProtein59 | -
GK2: Guanylate kinase  GMPdATP | DATP + GMP ⇌ GDP + DADP | cytosol | 2.7.4.8 | COBRAProtein206 or COBRAProtein207 | -
GMPR: GMP reductase | 2 H+ + NADPH + GMP → Ammonium + NADP+ + IMP | cytosol | 1.7.1.7 | COBRAProtein352 | -
IMPD: IMP dehydrogenase | H2O + NAD+ + IMP → H+ + NADH + Xanthosine 5'-phosphate | cytosol | 1.1.1.205 | COBRAProtein400 or COBRAProtein401 or COBRAProtein402 | -
GMPS: GMP synthase | ATP + Ammonium + Xanthosine 5'-phosphate → 2 H+ + AMP + Diphosphate + GMP | cytosol | 6.3.5.2 | COBRAProtein353 or COBRAProtein354 | -
GMPS2: GMP synthase | ATP + H2O + L-Glutamine + Xanthosine 5'-phosphate → L-Glutamate + 2 H+ + AMP + Diphosphate + GMP | cytosol | 6.3.5.2 | COBRAProtein353 or COBRAProtein355 or COBRAProtein356 or COBRAProtein354 | -

Genes: COBRAProtein58, COBRAProtein59, COBRAProtein64, COBRAProtein65, COBRAProtein66, COBRAProtein121, COBRAProtein180, COBRAProtein216, COBRAProtein217, COBRAProtein218, COBRAProtein219, COBRAProtein309, COBRAProtein206, COBRAProtein207, COBRAProtein117, COBRAProtein352, COBRAProtein353, COBRAProtein354, COBRAProtein355, COBRAProtein356, COBRAProtein400, COBRAProtein401, COBRAProtein402, COBRAProtein508, COBRAProtein511, COBRAProtein560, COBRAProtein562, COBRAProtein564